L-isoleucine degradation II in Phenylobacterium zucineum
Subsystem of Phenylobacterium-zucineum (paromita98/RECONSTRUCTION-OF-GENOME-SCALE-METABOLIC-MODEL), a genome-scale metabolic model of Phenylobacterium zucineum. It holds 21 reactions and 2 genes.

1. Ethanol:NAD+ oxidoreductase (rxn00543_c0), EC 1.1.1.1
   NAD + Ethanol <=> H+ + NADH + Acetaldehyde  (cytosol)

2. Glycerol:NAD+ oxidoreductase (rxn00763_c0), EC 1.1.1.1
   NAD + Glycerol <=> H+ + NADH + D-Glyceraldehyde  (cytosol)

3. L-Leucine:2-oxoglutarate aminotransferase (rxn00806_c0), EC 2.6.1.42
   2-Oxoglutarate + L-Leucine <=> L-Glutamate + 4MOP  (cytosol)
   Genes: NC_011144_1_2259604_2258531 or NC_011144_1_2675833_2674814

4. L-Valine:2-oxoglutarate aminotransferase (rxn00903_c0), EC 2.6.1.42
   2-Oxoglutarate + L-Valine <=> L-Glutamate + 3-Methyl-2-oxobutanoate  (cytosol)
   Genes: NC_011144_1_2259604_2258531 or NC_011144_1_2675833_2674814

5. L-Isoleucine:2-oxoglutarate aminotransferase (rxn01575_c0), EC 2.6.1.42
   2-Oxoglutarate + L-Isoleucine <=> L-Glutamate + 3MOP  (cytosol)
   Genes: NC_011144_1_2259604_2258531 or NC_011144_1_2675833_2674814

6. (3S)-3-Methyl-2-oxopentanoate carboxy-lyase (rxn02748_c0), EC 4.1.1.72
   H+ + 3MOP => CO2 + 2-Methylbutanal  (cytosol)

7. Retinol:NAD+ oxidoreductase (rxn01530_c0), EC 1.1.1.1
   NAD + Retinol <=> H+ + NADH + Retinal  (cytosol)

8. Propane-1,3-diol:NAD+ 1-oxidoreductase (rxn01710_c0), EC 1.1.1.1
   H+ + NADH + Propanal <=> NAD + Optal  (cytosol)

9. Phenylethylalcohol:NAD+ oxidoreductase (rxn01902_c0), EC 1.1.1.1
   NAD + 2-phenylethanol <=> H+ + NADH + alpha-Tolualdehyde  (cytosol)

10. 4-Hydroxyphenylethanol:NAD+ oxidoreductase (rxn02996_c0), EC 1.1.1.1
   NAD + Tyrosol <=> H+ + NADH + 4-Hydroxyphenylacetaldehyde  (cytosol)

11. rxn03282 (rxn03282_c0), EC 1.1.1.1
   NAD + 5beta-Cholestane-3alpha,7alpha,26-triol <=> H+ + NADH + 3alpha,7alpha-Dihydroxy-5beta-cholestan-26-al  (cytosol)

12. 3,4-Dihydroxyphenylethyleneglycol:NAD+ oxidoreductase (rxn03333_c0), EC 1.1.1.1
   NAD + 3,4-Dihydroxyphenylethyleneglycol <=> H+ + NADH + 3,4-Dihydroxymandelaldehyde  (cytosol)

13. 3-Methylbutanol:NAD(P) oxidoreductase (rxn03955_c0), EC 1.1.1.1
   NAD + Isoamyl alcohol <=> H+ + NADH + 3-Methylbutanal  (cytosol)

14. 1-hydroxymethylnaphthalene:NAD+ oxidoreductase (rxn04726_c0), EC 1.1.1.1
   NAD + 1-Naphthalenemethanol <=> H+ + NADH + 1-Naphthaldehyde  (cytosol)

15. (2-naphthyl)methanol:NAD+ oxidoreductase (rxn04736_c0), EC 1.1.1.1
   NAD + (2-Naphthyl)methanol <=> H+ + NADH + 2-Naphthaldehyde  (cytosol)

16. Trichloroethanol:NAD+ oxidoreductase (rxn04908_c0), EC 1.1.1.1
   H+ + NADH + Chloral hydrate => H2O + NAD + Trichloroethanol  (cytosol)

17. alcophosphamide:NAD+ oxidoreductase (rxn11809_c0), EC 1.1.1.1
   H+ + NADH + Aldophosphamide <=> NAD + Alcophosphamide  (cytosol)

18. 2-phenyl-1,3-propanediol monocarbamate:NAD+ oxidoreductase (rxn11834_c0), EC 1.1.1.1
   NAD + 2-Phenyl-1,3-propanediol monocarbamate <=> H+ + NADH + 3-Carbamoyl-2-phenylpropionaldehyde  (cytosol)

19. 4-hydroxy-5-phenyltetrahydro-1,3-oxazin-2-one:NAD+ oxidoreductase (rxn11838_c0), EC 1.1.1.1
   NAD + 4-Hydroxy-5-phenyltetrahydro-1,3-oxazin-2-one <=> H+ + NADH + 5-Phenyl-1,3-oxazinane-2,4-dione  (cytosol)

20. trans-3-Chloro-2-propene-1-ol:NAD+ oxidoreductase (rxn14054_c0), EC 1.1.1.1
   NAD + trans-3-Chloro-2-propene-1-ol <=> H+ + NADH + 3-Chloroallyl aldehyde  (cytosol)

21. cis-3-Chloro-2-propene-1-ol:NAD+ oxidoreductase (rxn14089_c0), EC 1.1.1.1
   NAD + cis-3-Chloro-2-propene-1-ol <=> H+ + NADH + cis-3-Chloroallyl aldehyde  (cytosol)

Genes: NC_011144_1_2259604_2258531, NC_011144_1_2675833_2674814